One subsystem of miBC2022_Pumilibacter_muris_CLA_AA_M08-draft (thh32/MiMiC2), a genome-scale metabolic model of an organism or community that the file does not name: 6 reactions and 2 genes.

1. D-glucose-6-phosphate aldose-ketose-isomerase, EC 5.3.1.9
   D-glucose-6-phosphate <-> D-fructose-6-phosphate  (cytosol)
   Genes: NODE_1_length_542186_cov_348.989008_220667_221995

2. L-glutamine:D-fructose-6-phosphate isomerase (deaminating), EC 2.6.1.16, 5.3.1.19
   L-Glutamine + D-fructose-6-phosphate <-> L-Glutamate + D-Glucosamine phosphate  (cytosol)
   Genes: NODE_12_length_27404_cov_357.695649_7661_5850

3. L-glutamine:D-fructose-6-phosphate isomerase (deaminating), EC 2.6.1.16, 5.3.1.19
   L-Glutamine + 6-O-phosphonato-beta-D-fructofuranose <-> L-Glutamate + D-Glucosamine phosphate  (cytosol)
   Genes: NODE_12_length_27404_cov_357.695649_7661_5850

4. beta-D-Glucose 6-phosphate ketol-isomerase, EC 5.3.1.9
   beta-D-Glucose 6-phosphate <-> D-fructose-6-phosphate  (cytosol)
   Genes: NODE_1_length_542186_cov_348.989008_220667_221995

5. alpha-D-Glucose 6-phosphate ketol-isomerase, EC 5.3.1.9
   D-glucose-6-phosphate <-> beta-D-Glucose 6-phosphate  (cytosol)
   Genes: NODE_1_length_542186_cov_348.989008_220667_221995

6. alpha-D-Glucose 6-phosphate ketol-isomerase, EC 5.3.1.9
   6-O-phosphonato-alpha-D-glucopyranose <-> 6-O-phosphonato-beta-D-fructofuranose  (cytosol)
   Genes: NODE_1_length_542186_cov_348.989008_220667_221995

Subsystem: UDP-N-acetyl-D-galactosamine biosynthesis III